Lipopolysaccharide biosynthesis in Thaumasiovibrio subtropicus
Subsystem of 1891207.3 (emmamglass/ProbioticsAndWomensHealth), a genome-scale metabolic model of Thaumasiovibrio subtropicus. It holds 21 reactions and 24 genes.
The model file names no subsystems; reactions are grouped by the subsystem or pathway that their identifiers have in BiGG, VMH, KEGG or MetaCyc, so a group may be only a fragment of its pathway.
The model names genes by KEGG entries, such as ppr:PBPRA1096. These are probably homologs, not this organism's own genes.

1. Udp-2,3-Diacylglucosamine Pyrophosphatase, EC 3.6.1.54
   UDP-2,3-bis(3-hydroxytetradecanoyl)glucosamine + H2O => Lipid X + 2 H+ + UMP  (cytosol)
   Genes: ppr:PBPRA1096 or ash:AL1_26690

2. Udp-2,3-Bis(3-Hydroxytetradecanoyl)Glucosamine:2,3-Bis-(3-Hydroxytetradecanoyl)-Alpha-D-Glucosaminyl-1-Phosphate 2,3-Bis(3-Hydroxytetradecanoyl)-Glucosaminyltransferase, EC 2.4.1.182
   UDP-2,3-bis(3-hydroxytetradecanoyl)glucosamine + Lipid X <=> Lipid A disaccharide + UDP  (cytosol)
   Genes: pds:CAY62_11035 or bacc:BRDCF_p905

3. Lipid-A 4'-Kinase, EC 2.7.1.130
   Lipid A disaccharide + ATP <=> ADP + H+ + Lipid IV(A)  (cytosol)
   Genes: net:Neut_2110 or awd:AWOD_II_0784

4. Cmp-3-Deoxy-D-Manno-Oct-2-Ulosonate:Lipid Iva 3-Deoxy-D-Manno-Oct-2-Ulosonate Transferase, EC 2.4.99.12
   Lipid IV(A) + CMP-KDO <=> KDO-lipid IV(A) + CMP + H+  (cytosol)
   Genes: pgb:H744_2c0478 or hhl:Halha_2401

5. Cmp-3-Deoxy-D-Manno-Oct-2-Ulosonate:(Kdo)-Lipid Iva 3-Deoxy-D-Manno-Oct-2-Ulosonate Transferase, EC 2.4.99.13
   KDO-lipid IV(A) + CMP-KDO <=> kdo2-lipid iva + CMP + H+  (cytosol)
   Genes: pgb:H744_2c0478 or hhl:Halha_2401

6. LAUROYLACYLTRAN-RXN, EC 2.3.1.-, 2.3.1.241
   kdo2-lipid iva + Dodecanoyl-ACP <=> Lauroyl-KDO2-lipid IV(A) + ACP  (cytosol)
   Genes: pds:CAY62_07530

7. Endotoxin Synthesis (myristoyl transferase), EC 2.3.1.-
   kdo2-lipid a + ACP <=> Lauroyl-KDO2-lipid IV(A) + Myristoyl-ACP  (cytosol)
   Genes: vsp:VS_0199 or btrh:F543_17070

8. (R)-3-Hydroxytetradecanoly-[Acyl-Carrier-Protein]:Udp-N-Acetyl-Glucosamine 3-O-(3-Hydroxytetradecanoyl)Transferase, EC 2.3.1.129
   UDP-N-acetylglucosamine + H+ + HMA <=> UDP-3-O-(beta-hydroxymyristoyl)-N-acetylglucosamine + ACP  (cytosol)
   Genes: vvu:VV1_1872

9. LpxC deacetylase, EC 3.5.1.108
   H2O + UDP-3-O-(beta-hydroxymyristoyl)-N-acetylglucosamine <=> UDP-3-O-(beta-hydroxymyristoyl)-D-glucosamine + Acetate  (cytosol)
   Genes: ppr:PBPRA3210

10. (3R)-3-Hydroxymyristoyl-[Acyl-Carrier Protein]:Udp-3-O-[(3R)-3-Hydroxymyristoyl]-Alpha-D-Glucosamine N-Acetyltransferase, EC 2.3.1.191
   UDP-2,3-bis(3-hydroxytetradecanoyl)glucosamine + ACP <=> UDP-3-O-(beta-hydroxymyristoyl)-D-glucosamine + HMA  (cytosol)
   Genes: gho:AL542_06055

11. Atp:(Kdo)-Lipid Iva 3-Deoxy-Alpha-D-Manno-Oct-2-Ulopyranose 4-Phosphotransferase, EC 2.7.1.166
   ATP + KDO-lipid IV(A) <=> 4-O-Phospho-alpha-Kdo-(2->6)-lipid IVA + ADP + H+  (cytosol)
   Genes: vsa:VSAL_I0182

12. 2-Dehydro-3-deoxy-D-octonate-8-phosphate, EC 2.5.1.55, 4.1.2.16
   H2O + Phosphoenolpyruvate + D-Arabinose5-phosphate => Phosphate + 3-Deoxy-D-manno-octulosonate8-phosphate  (cytosol)
   Genes: pgb:H744_2c1040

13. 3-Deoxy-Manno-Octulosonate-8-Phosphatase, EC 3.1.3.45
   3-Deoxy-D-manno-octulosonate8-phosphate + H2O => Phosphate + KDO  (cytosol)
   Genes: pgb:H744_2c0667

14. CTP:3-deoxy-D-manno-octulosonate cytidylyltransferase, EC 2.7.7.38
   CTP + KDO => CMP-KDO + PPi + H+  (cytosol)
   Genes: pgb:H744_2c1477 or lyj:FKV23_08795

15. sedoheptulose 7-phosphate isomerase, EC 5.3.1.28
   Sedoheptulose7-phosphate <=> D-Glycero-D-manno-heptose7-phosphate  (cytosol)
   Genes: adi:B5T_03502 or vfl:AL536_09275

16. D-glycero-D-manno-heptose 7-phosphate kinase, EC 2.7.1.167
   D-Glycero-D-manno-heptose7-phosphate + ATP <=> D-Glycero-D-manno-heptose1-7-bisphosphate + ADP + H+  (cytosol)
   Genes: pgb:H744_2c3326

17. D-Glycero-Beta-D-Manno-Heptose 1,7-Bisphosphate 7-Phosphohydrolase, EC 3.1.3.82
   H2O + D-Glycero-D-manno-heptose1-7-bisphosphate <=> Phosphate + D-Glycero-D-manno-heptose1-phosphate  (cytosol)
   Genes: pgb:H744_2c0952

18. D-glycero-D-manno-hepose 1-phosphate adenyltransferase, EC 2.7.7.70
   D-Glycero-D-manno-heptose1-phosphate + ATP => ADP-D-glycero-D-manno-heptose + PPi  (cytosol)
   Genes: pgb:H744_2c3326

19. ADP-D-glycero-D-manno-heptose 6-epimerase, EC 5.1.3.20
   ADP-D-glycero-D-manno-heptose <=> ADP-L-glycero-D-manno-heptose  (cytosol)
   Genes: vpb:VPBB_0222

20. D-glycero-alpha-D-manno-heptose 7-phosphate aldose-ketose-isomerase, EC 5.3.1.28
   Sedoheptulose7-phosphate <=> (5R)-5-[(1R)-1-hydroxy-2-(phosphonatooxy)ethyl]-alpha-D-lyxopyranose  (cytosol)
   Genes: adi:B5T_03502 or vfl:AL536_09275

21. D-Glycero-Alpha-D-Manno-Heptose 1,7-Bisphosphate 7-Phosphohydrolase, EC 3.1.3.83
   (5R)-5-[(1R)-1-hydroxy-2-(phosphonatooxy)ethyl]-1-O-phosphonato-alpha-D-lyxopyranose + H2O <=> 1-O-phosphonato-D-glycero-alpha-D-manno-heptopyranose + Phosphate  (cytosol)
   Genes: pgb:H744_2c0952